PlantCoreMetabolism v2.0.0 (sshameer/Sorghum): antheraxanthinandviolaxanthinbiosynthesis
Organism: an organism or community that the file does not name
4 reactions.

1. RXN-7978:NIL (RXN_7978_p), EC 1.14.13.90
   CPD1F-130 + 2 Reduced_ferredoxins + OXYGEN-MOLECULE + 2 H+ => H2O + 2 Oxidized_ferredoxins + CPD1F-131  (plastid)

2. RXN-7979:NIL (RXN_7979_p), EC 1.14.13.90
   CPD1F-131 + 2 Reduced_ferredoxins + OXYGEN-MOLECULE + 2 H+ => CPD1F-133 + H2O + 2 Oxidized_ferredoxins  (plastid)

3. RXN-7984:NIL (RXN_7984_p), EC 1.10.99.3
   CPD1F-133 + L-Ascorbate => CPD1F-131 + H2O + L-DEHYDRO-ASCORBATE  (plastid)

4. RXN-7985:NIL (RXN_7985_p), EC 1.10.99.3
   CPD1F-131 + L-Ascorbate => CPD1F-130 + H2O + L-DEHYDRO-ASCORBATE  (plastid)